1950698.0 (lanl/friendlyNets): Pyrimidine metabolism
Organism: Bacteroidales bacterium UBA6428
46 reactions and 20 genes.
The model file names no subsystems; reactions are grouped by the subsystem or pathway that their identifiers have in BiGG, VMH, KEGG or MetaCyc, so a group may be only a fragment of its pathway.

1. ATP:CMP phosphotransferase (rxn00364_c0), EC 2.7.4.14, 2.7.4.25
   ATP + CMP + H+ <-> ADP + CDP  (cytosol)
   Genes: MDA3823720.1

2. ATP:CDP phosphotransferase (rxn00409_c0), EC 2.7.4.6
   ATP + CDP -> ADP + CTP  (cytosol)

3. CTP aminohydrolase (rxn00407_c0), EC 3.5.4.13
   H2O + CTP + H+ -> NH3 + UTP  (cytosol)
   Genes: MDA3821865.1

4. Uridine triphosphate pyrophosphohydrolase (rxn00463_c0), EC 3.6.1.19, 3.6.1.8
   H2O + UTP -> PPi + 2 H+ + UMP  (cytosol)
   Genes: MDA3821588.1

5. dATP:uridine 5'-phosphotransferase (rxn01129_c0), EC 2.7.1.48
   dATP + Uridine <-> dADP + H+ + UMP  (cytosol)
   Genes: MDA3821784.1

6. Uridine 5'-monophosphate phosphohydrolase (rxn00708_c0), EC 3.1.3.5
   H2O + UMP -> Phosphate + Uridine  (cytosol)
   Genes: MDA3823972.1 or MDA3823468.1

7. dTTP:uridine 5'-phosphotransferase (rxn01516_c0), EC 2.7.1.48
   Uridine + TTP -> H+ + UMP + dTDP  (cytosol)
   Genes: MDA3821784.1

8. dGTP:uridine 5'-phosphotransferase (rxn01370_c0), EC 2.7.1.48
   dGTP + Uridine <-> H+ + UMP + dGDP  (cytosol)
   Genes: MDA3821784.1

9. ATP:UMP phosphotransferase (rxn00119_c0), EC 2.7.4.14, 2.7.4.22, 2.7.4.4
   ATP + H+ + UMP <-> ADP + UDP  (cytosol)
   Genes: MDA3822902.1

10. dCTP:uridine 5'-phosphotransferase (rxn01674_c0), EC 2.7.1.48
   Uridine + dCTP <-> H+ + UMP + dCDP  (cytosol)
   Genes: MDA3821784.1

11. dUTP:uridine 5'-phosphotransferase (rxn01679_c0), EC 2.7.1.48
   Uridine + dUTP <-> H+ + UMP + dUDP  (cytosol)
   Genes: MDA3821784.1

12. ITP:uridine 5'-phosphotransferase (rxn00715_c0), EC 2.7.1.48
   ITP + Uridine <-> IDP + H+ + UMP  (cytosol)
   Genes: MDA3821784.1

13. dUTP:cytidine 5'-phosphotransferase (rxn01706_c0), EC 2.7.1.48
   dUTP + Cytidine <-> dUDP + CMP + H+  (cytosol)
   Genes: MDA3821784.1

14. ATP:dCMP phosphotransferase (rxn01219_c0), EC 2.7.4.14, 2.7.4.25
   dCMP + ATP + H+ <-> dCDP + ADP  (cytosol)
   Genes: MDA3823720.1

15. dCTP:cytidine 5'-phosphotransferase (rxn01705_c0), EC 2.7.1.48
   dCTP + Cytidine <-> CMP + H+ + dCDP  (cytosol)
   Genes: MDA3821784.1

16. dGTP:cytidine 5'-phosphotransferase (rxn01510_c0), EC 2.7.1.48
   dGTP + Cytidine <-> CMP + H+ + dGDP  (cytosol)
   Genes: MDA3821784.1

17. ATP:dTDP phosphotransferase (rxn01512_c0), EC 2.7.4.6
   ATP + dTDP -> ADP + TTP  (cytosol)

18. dTTP:cytidine 5'-phosphotransferase (rxn01515_c0), EC 2.7.1.48
   TTP + Cytidine -> CMP + H+ + dTDP  (cytosol)
   Genes: MDA3821784.1

19. UTP:uridine 5'-phosphotransferase (rxn00712_c0), EC 2.7.1.48
   UTP + Uridine -> UDP + H+ + UMP  (cytosol)
   Genes: MDA3821784.1

20. GTP:uridine 5'-phosphotransferase (rxn00713_c0), EC 2.7.1.48
   GTP + Uridine -> GDP + H+ + UMP  (cytosol)
   Genes: MDA3821784.1

21. ATP:uridine 5'-phosphotransferase (rxn00709_c0), EC 2.7.1.48
   ATP + Uridine -> ADP + H+ + UMP  (cytosol)
   Genes: MDA3821784.1

22. dATP:cytidine 5'-phosphotransferase (rxn01128_c0), EC 2.7.1.48
   dATP + Cytidine <-> CMP + H+ + dADP  (cytosol)
   Genes: MDA3821784.1

23. UTP:L-glutamine amido-ligase (ADP-forming) (rxn00412_c0), EC 6.3.4.2
   H2O + ATP + L-Glutamine + UTP -> ADP + Phosphate + L-Glutamate + CTP + 2 H+  (cytosol)
   Genes: MDA3824074.1

24. CTP diphosphohydrolase (diphosphate-forming) (rxn00367_c0), EC 3.6.1.-, 3.6.1.65, 3.6.1.8
   H2O + CTP -> PPi + CMP + 2 H+  (cytosol)
   Genes: MDA3821588.1

25. UTP:ammonia ligase(ADP-forming) (rxn00410_c0), EC 6.3.4.2
   ATP + NH3 + UTP -> ADP + Phosphate + CTP + 2 H+  (cytosol)
   Genes: MDA3824074.1

26. UTP:cytidine 5'-phosphotransferase (rxn00368_c0), EC 2.7.1.48
   UTP + Cytidine -> UDP + CMP + H+  (cytosol)
   Genes: MDA3821784.1

27. orotidine-5'-phosphate carboxy-lyase (UMP-forming) (rxn00710_c0), EC 4.1.1.23
   Orotidylic acid + H+ -> UMP + CO2  (cytosol)
   Genes: MDA3823081.1

28. (S)-Dihydroorotate amidohydrolase (rxn01465_c0), EC 3.5.2.3
   H2O + S-Dihydroorotate <-> N-Carbamoyl-L-aspartate + H+  (cytosol)
   Genes: MDA3823709.1

29. Cytidine-5'-monophosphate phosphohydrolase (rxn00363_c0), EC 3.1.3.5, 3.1.3.91
   H2O + CMP -> Phosphate + Cytidine  (cytosol)
   Genes: MDA3823468.1 or MDA3823972.1

30. GTP:cytidine 5'-phosphotransferase (rxn00369_c0), EC 2.7.1.-, 2.7.1.48
   GTP + Cytidine -> GDP + CMP + H+  (cytosol)
   Genes: MDA3821784.1

31. ATP:cytidine 5'-phosphotransferase (rxn00365_c0), EC 2.7.1.-, 2.7.1.213, 2.7.1.48
   ATP + Cytidine -> ADP + CMP + H+  (cytosol)
   Genes: MDA3821784.1

32. hydrogen-carbonate:L-glutamine amido-ligase (ADP-forming, carbamate-phosphorylating) (rxn00414_c0), EC 6.3.5.5
   H2O + 2 ATP + L-Glutamine + H2CO3 -> 2 ADP + Phosphate + L-Glutamate + 2 H+ + Carbamoylphosphate  (cytosol)
   Genes: (MDA3821499.1 or MDA3823708.1) and MDA3824177.1

33. Carbamoyl-phosphate:L-aspartate carbamoyltransferase (rxn01018_c0), EC 2.1.3.2
   L-Aspartate + Carbamoylphosphate -> Phosphate + H+ + N-Carbamoyl-L-aspartate  (cytosol)
   Genes: MDA3821112.1

34. dCTP aminohydrolase (rxn01672_c0), EC 3.5.4.13
   H2O + H+ + dCTP -> NH3 + dUTP  (cytosol)
   Genes: MDA3821865.1

35. dUTP nucleotidohydrolase (rxn01519_c0), EC 3.6.1.19, 3.6.1.23
   H2O + dUTP -> PPi + 2 H+ + dUMP  (cytosol)
   Genes: MDA3822974.1

36. 2'-Deoxyuridine 5'-monophosphate phosphohydrolase (rxn01521_c0), EC 3.1.3.5
   H2O + dUMP -> Phosphate + Deoxyuridine  (cytosol)
   Genes: MDA3823972.1 or MDA3823972.1 or MDA3823468.1

37. deoxyuridine:orthophosphate 2-deoxy-D-ribosyltransferase (rxn01799_c0), EC 2.4.2.1, 2.4.2.23, 2.4.2.3
   Phosphate + Deoxyuridine <-> Uracil + deoxyribose-1-phosphate  (cytosol)
   Genes: MDA3821671.1

38. UMP:diphosphate phospho-alpha-D-ribosyltransferase (rxn00711_c0), EC 2.4.2.9
   Uracil + PRPP -> PPi + H+ + UMP  (cytosol)
   Genes: MDA3821113.1 and MDA3823809.1

39. NADPH:oxidized-thioredoxin oxidoreductase (rxn05289_c0), EC 1.6.4.5, 1.8.1.9
   NADPH + H+ + trdox <-> NADP + trdrd  (cytosol)
   Genes: MDA3821547.1

40. ATP:UDP phosphotransferase (rxn00117_c0), EC 2.7.4.6
   ATP + UDP -> ADP + UTP  (cytosol)

41. 2'-Deoxycytidine 5'-monophosphate phosphohydrolase (rxn01218_c0), EC 3.1.3.-, 3.1.3.5
   H2O + dCMP -> Deoxycytidine + Phosphate  (cytosol)
   Genes: MDA3823468.1 or MDA3823972.1

42. ATP:deoxycitidine 5'-phosphotransferase (rxn01220_c0), EC 2.7.1.145, 2.7.1.74
   ATP + Deoxycytidine -> ADP + H+ + dCMP  (cytosol)

43. dCMP aminohydrolase (rxn01217_c0), EC 3.5.4.12
   H2O + H+ + dCMP -> dUMP + NH3  (cytosol)
   Genes: MDA3821152.1

44. Thymidylate 5'-phosphohydrolase (rxn01145_c0), EC 3.1.3.35, 3.1.3.5
   dTMP + H2O -> Phosphate + Thymidine  (cytosol)
   Genes: MDA3823972.1 or MDA3823468.1

45. ATP:thymidine 5'-phosphotransferase (rxn01143_c0), EC 2.7.1.21
   ATP + Thymidine -> ADP + H+ + dTMP  (cytosol)

46. ATP:dTMP phosphotransferase (rxn01513_c0), EC 2.7.4.12, 2.7.4.13, 2.7.4.9
   ATP + H+ + dTMP -> ADP + dTDP  (cytosol)

Genes: MDA3823720.1, MDA3821784.1, MDA3823468.1, MDA3823972.1, MDA3823081.1, MDA3821152.1, MDA3823709.1, MDA3821588.1, MDA3821113.1, MDA3823809.1, MDA3824074.1, MDA3821112.1, MDA3821865.1, MDA3821499.1, MDA3823708.1, MDA3824177.1, MDA3822902.1, MDA3821671.1, MDA3822974.1, MDA3821547.1